One subsystem of PlantCoreMetabolism v1.3.0 (sshameer/Sorghum), a genome-scale metabolic model of Zea mays: 18 reactions and 112 genes.

1. 3PGAREARR-RXN:Phosphoglycerate mutase, EC 5.4.2.1
   3-Phosphoglycerate <=> 2-PG  (plastid)

2. 2PGADEHYDRAT-RXN:Phosphopyruvate hydratase, EC 4.2.1.11
   2-PG <=> H2O + PHOSPHO-ENOL-PYRUVATE  (plastid)
   Genes: Zm00001d041588 or Zm00001d036086 or Zm00001d028556 or Zm00001d037152 or Zm00001d014104 or Zm00001d004765 or Zm00001d005345 or Zm00001d020309 or Zm00001d047843 or Zm00001d045431 or Zm00001d000452 or Zm00001d028554 or Zm00001d030373 or Zm00001d005674

3. PEPDEPHOS-RXN:Pyruvate kinase, EC 2.7.1.40
   0.9 H+ + PHOSPHO-ENOL-PYRUVATE + 0.8 ADP + 0.2 aADP => Pyruvate + 0.1 aATP + 0.9 ATP  (plastid)
   Genes: Zm00001d049049 or Zm00001d026619 or Zm00001d030020 or Zm00001d043986 or Zm00001d047054 or Zm00001d052494 or Zm00001d023379 or Zm00001d001831 or Zm00001d040446 or Zm00001d028983 or Zm00001d034443 or Zm00001d018961 or Zm00001d033405

4. PHOSGLYPHOS-RXN:Phosphoglycerate kinase, EC 2.7.2.3
   3-Phosphoglycerate + 0.1 H+ + 0.1 aATP + 0.9 ATP <=> 1,3-Bisphospho-D-glycerate + 0.2 aADP + 0.8 ADP  (plastid)
   Genes: Zm00001d032867 or Zm00001d010672 or Zm00001d015376 or Zm00001d038579 or Zm00001d043194

5. GAPOXNPHOSPHN-RXN:Glyceraldehyde 3-phosphate dehydrogenase (phosphorylating), EC 1.2.1.12
   Glyceraldehyde3-phosphate + Pi + NAD <=> H+ + 1,3-Bisphospho-D-glycerate + NADH  (plastid)
   Genes: Zm00001d025593 or Zm00001d021798 or Zm00001d015383 or Zm00001d015885 or Zm00001d009524 or Zm00001d016297 or Zm00001d006862 or Zm00001d027488 or Zm00001d024575 or Zm00001d053798 or Zm00001d025607 or Zm00001d035156 or Zm00001d019945 or Zm00001d025599 or Zm00001d017121 or Zm00001d049641 or Zm00001d003429 or Zm00001d051001

6. 6PFRUCTPHOS-RXN:NIL, EC 2.7.1.11
   FRUCTOSE-6P + 0.9 ATP + 0.1 aATP => 0.9 H+ + 0.2 aADP + FRUCTOSE-16-DIPHOSPHATE + 0.8 ADP  (plastid)
   Genes: Zm00001d008406 or Zm00001d008816 or Zm00001d049731 or Zm00001d020866 or Zm00001d033002 or Zm00001d032172 or Zm00001d027799 or Zm00001d036206 or Zm00001d043563 or Zm00001d037910 or Zm00001d040183 or Zm00001d028635 or Zm00001d025659 or Zm00001d047033 or Zm00001d005756 or Zm00001d045326 or Zm00001d038775 or Zm00001d039499 or Zm00001d010375

7. F16ALDOLASE-RXN:Fructose-bisphosphate aldolase, EC 4.1.2.13
   FRUCTOSE-16-DIPHOSPHATE <=> Glyceraldehyde3-phosphate + DIHYDROXY-ACETONE-PHOSPHATE  (plastid)
   Genes: Zm00001d028270 or Zm00001d028395 or Zm00001d040084 or Zm00001d053015 or Zm00001d037333 or Zm00001d003968 or Zm00001d042453 or Zm00001d051622 or Zm00001d046553 or Zm00001d008491 or Zm00001d012103 or Zm00001d023559

8. TRIOSEPISOMERIZATION-RXN:Triosephosphate isomerase, EC 5.3.1.1
   Glyceraldehyde3-phosphate <=> DIHYDROXY-ACETONE-PHOSPHATE  (plastid)
   Genes: Zm00001d033237 or Zm00001d030216 or Zm00001d009835 or Zm00001d040375 or Zm00001d006221 or Zm00001d024005 or Zm00001d029307 or Zm00001d012407 or Zm00001d039865 or Zm00001d008619 or Zm00001d021310

9. 2.7.1.90-RXN:Diphosphate--fructose-6-phosphate 1-phosphotransferase
   0.35 aPPI + FRUCTOSE-6P + 0.65 PPi <=> 1.05 H+ + FRUCTOSE-16-DIPHOSPHATE + 0.3 aPi + 0.7 Pi  (cytoplasm)
   Genes: Zm00001d017830 or Zm00001d037278 or Zm00001d032792 or Zm00001d015529 or Zm00001d051629 or Zm00001d043564 or Zm00001d045919 or Zm00001d035883 or Zm00001d037466 or Zm00001d044754 or Zm00001d020006 or Zm00001d036537 or Zm00001d032386 or Zm00001d004479 or Zm00001d003638 or Zm00001d021503 or Zm00001d003637 or Zm00001d008809

10. F16ALDOLASE-RXN:Fructose-bisphosphate aldolase, EC 4.1.2.13
   FRUCTOSE-16-DIPHOSPHATE <=> DIHYDROXY-ACETONE-PHOSPHATE + Glyceraldehyde3-phosphate  (cytoplasm)
   Genes: Zm00001d028270 or Zm00001d028395 or Zm00001d040084 or Zm00001d053015 or Zm00001d037333 or Zm00001d003968 or Zm00001d042453 or Zm00001d051622 or Zm00001d046553 or Zm00001d008491 or Zm00001d012103 or Zm00001d023559

11. TRIOSEPISOMERIZATION-RXN:Triosephosphate isomerase, EC 5.3.1.1
   Glyceraldehyde3-phosphate <=> DIHYDROXY-ACETONE-PHOSPHATE  (cytoplasm)
   Genes: Zm00001d033237 or Zm00001d030216 or Zm00001d009835 or Zm00001d040375 or Zm00001d006221 or Zm00001d024005 or Zm00001d029307 or Zm00001d012407 or Zm00001d039865 or Zm00001d008619 or Zm00001d021310

12. GAPOXNPHOSPHN-RXN:Glyceraldehyde 3-phosphate dehydrogenase (phosphorylating), EC 1.2.1.12
   0.7 Pi + NAD + 0.3 aPi + Glyceraldehyde3-phosphate <=> 1,3-Bisphospho-D-glycerate + NADH + 1.3 H+  (cytoplasm)
   Genes: Zm00001d025593 or Zm00001d021798 or Zm00001d015383 or Zm00001d015885 or Zm00001d009524 or Zm00001d016297 or Zm00001d006862 or Zm00001d027488 or Zm00001d024575 or Zm00001d053798 or Zm00001d025607 or Zm00001d035156 or Zm00001d019945 or Zm00001d025599 or Zm00001d017121 or Zm00001d049641 or Zm00001d003429 or Zm00001d051001

13. PHOSGLYPHOS-RXN:Phosphoglycerate kinase, EC 2.7.2.3
   0.15 H+ + 0.65 ATP + 0.35 aATP + 3-Phosphoglycerate <=> 1,3-Bisphospho-D-glycerate + 0.5 aADP + 0.5 ADP  (cytoplasm)
   Genes: Zm00001d032867 or Zm00001d010672 or Zm00001d015376 or Zm00001d038579 or Zm00001d043194

14. PEPDEPHOS-RXN:Pyruvate kinase, EC 2.7.1.40
   0.85 H+ + 0.5 aADP + 0.5 ADP + PHOSPHO-ENOL-PYRUVATE => Pyruvate + 0.35 aATP + 0.65 ATP  (cytoplasm)
   Genes: Zm00001d049049 or Zm00001d026619 or Zm00001d030020 or Zm00001d043986 or Zm00001d047054 or Zm00001d052494 or Zm00001d023379 or Zm00001d001831 or Zm00001d040446 or Zm00001d028983 or Zm00001d034443 or Zm00001d018961 or Zm00001d033405

15. 6PFRUCTPHOS-RXN:NIL, EC 2.7.1.11
   0.35 aATP + 0.65 ATP + FRUCTOSE-6P => FRUCTOSE-16-DIPHOSPHATE + 0.85 H+ + 0.5 aADP + 0.5 ADP  (cytoplasm)
   Genes: Zm00001d008406 or Zm00001d008816 or Zm00001d049731 or Zm00001d020866 or Zm00001d033002 or Zm00001d032172 or Zm00001d027799 or Zm00001d036206 or Zm00001d043563 or Zm00001d037910 or Zm00001d040183 or Zm00001d028635 or Zm00001d025659 or Zm00001d047033 or Zm00001d005756 or Zm00001d045326 or Zm00001d038775 or Zm00001d039499 or Zm00001d010375

16. 1.2.1.9-RXN:Glyceraldehyde-3-phosphate dehydrogenase (NADP+)
   H2O + Glyceraldehyde3-phosphate + NADP => 3-Phosphoglycerate + 2 H+ + NADPH  (cytoplasm)
   Genes: Zm00001d035510 or Zm00001d050428

17. 3PGAREARR-RXN:Phosphoglycerate mutase, EC 5.4.2.1
   3-Phosphoglycerate <=> 2-PG  (cytoplasm)

18. 2PGADEHYDRAT-RXN:Phosphopyruvate hydratase, EC 4.2.1.11
   2-PG <=> PHOSPHO-ENOL-PYRUVATE + H2O  (cytoplasm)
   Genes: Zm00001d041588 or Zm00001d036086 or Zm00001d028556 or Zm00001d037152 or Zm00001d014104 or Zm00001d004765 or Zm00001d005345 or Zm00001d020309 or Zm00001d047843 or Zm00001d045431 or Zm00001d000452 or Zm00001d028554 or Zm00001d030373 or Zm00001d005674

Genes: Zm00001d028270, Zm00001d028395, Zm00001d040084, Zm00001d053015, Zm00001d037333, Zm00001d003968, Zm00001d042453, Zm00001d051622, Zm00001d046553, Zm00001d008491, Zm00001d012103, Zm00001d023559, Zm00001d033237, Zm00001d030216, Zm00001d009835, Zm00001d040375, Zm00001d006221, Zm00001d024005, Zm00001d029307, Zm00001d012407, Zm00001d039865, Zm00001d008619, Zm00001d021310, Zm00001d049049, Zm00001d026619, Zm00001d030020, Zm00001d043986, Zm00001d047054, Zm00001d052494, Zm00001d023379, Zm00001d001831, Zm00001d040446, Zm00001d028983, Zm00001d034443, Zm00001d018961, Zm00001d033405, Zm00001d025593, Zm00001d021798, Zm00001d015383, Zm00001d015885, Zm00001d009524, Zm00001d016297, Zm00001d006862, Zm00001d027488, Zm00001d024575, Zm00001d053798, Zm00001d025607, Zm00001d035156, Zm00001d019945, Zm00001d025599, Zm00001d017121, Zm00001d049641, Zm00001d003429, Zm00001d051001, Zm00001d035510, Zm00001d050428, Zm00001d041588, Zm00001d036086, Zm00001d028556, Zm00001d037152, Zm00001d014104, Zm00001d004765, Zm00001d005345, Zm00001d020309, Zm00001d047843, Zm00001d045431, Zm00001d000452, Zm00001d028554, Zm00001d030373, Zm00001d005674, Zm00001d017830, Zm00001d037278, Zm00001d032792, Zm00001d015529, Zm00001d051629, Zm00001d043564, Zm00001d045919, Zm00001d035883, Zm00001d037466, Zm00001d044754, Zm00001d020006, Zm00001d036537, Zm00001d032386, Zm00001d004479, Zm00001d003638, Zm00001d021503, Zm00001d003637, Zm00001d008809, Zm00001d008406, Zm00001d008816, Zm00001d049731, Zm00001d020866, Zm00001d033002, Zm00001d032172, Zm00001d027799, Zm00001d036206, Zm00001d043563, Zm00001d037910, Zm00001d040183, Zm00001d028635, Zm00001d025659, Zm00001d047033, Zm00001d005756, Zm00001d045326, Zm00001d038775, Zm00001d039499, Zm00001d010375, Zm00001d032867, Zm00001d010672, Zm00001d015376, Zm00001d038579, Zm00001d043194

Subsystem: glycolysisIV(plantcytosol)